47678.1147 (emmamglass/PATHGENN): Biotin metabolism
Organism: Bacteroides caccae
7 reactions and 9 genes.
The model file names no subsystems; reactions are grouped by the subsystem or pathway that their identifiers have in BiGG, VMH, KEGG or MetaCyc, so a group may be only a fragment of its pathway.
The model names genes by KEGG entries, such as bcac:CGC64_00330. These are probably homologs, not this organism's own genes.

reaction | equation | compartment | EC | gene rule | PMID
Biotin:CoA ligase (AMP-forming) | BIOT + ATP -> Biotinyl-5-AMP + PPi | cytosol | 6.2.1.11, 6.3.4.10, 6.3.4.11 | bcac:CGC64_00330 | -
Biotinyl-5'-AMP:apo-[carboxylase] ligase (AMP-forming) | Apo-[carboxylase] + Biotinyl-5-AMP <-> AMP + 2 H+ + Holo-[carboxylase] | cytosol | 6.3.4.10, 6.3.4.11, 6.3.4.15 | bcac:CGC64_00330 | -
6-Carboxyhexanoyl-Coa:L-Alanine C-Carboxyhexanoyltransferase (Decarboxylating) | Pimeloyl-CoA + L-Alanine + H+ <-> 8-Amino-7-oxononanoate + CoA + CO2 | cytosol | 2.3.1.47 | bcac:CGC64_15525 or bcac:CGC64_13580 | -
7,8-diaminonanoate transaminase | S-Adenosyl-L-methionine + 8-Amino-7-oxononanoate <-> S-Adenosyl-4-methylthio-2-oxobutanoate + 7-8-Diaminononanoate | cytosol | 2.6.1.62 | bcac:CGC64_15520 | -
7,8-Diaminononanoate:carbon-dioxide cyclo-ligase | 7-8-Diaminononanoate + ATP + CO2 -> Dethiobiotin + ADP + Phosphate + 3 H+ | cytosol | 6.3.3.3 | sgl:SG1466 or bcac:CGC64_15540 | -
S-Adenosyl-L-Methionine:Malonyl-Coa O-Methyltransferase | S-Adenosyl-L-methionine + Malonyl-CoA <-> Malonyl-CoA methyl ester + S-Adenosyl-homocysteine | cytosol | 2.1.1.197 | bcac:CGC64_15535 or paq:PAGR_g2943 | -
Pimelyl-[Acyl-Carrier Protein] Methyl Ester Hydrolase | O-[S-(6-methoxycarbonylhexanoyl)pantetheine-4'-phosphoryl]-L-serine(1-) residue + H2O <-> 7-Hydroxy-7-oxoheptanoyl-[acyl-carrier protein] + Methanol | cytosol | 3.1.1.85 | bcac:CGC64_15530 | -